Tryptophan metabolism in Bacillus clausii KSM-K16
Subsystem of AGORA 1.03 Bacillus clausii KSM-K16, a genome-scale metabolic model of Bacillus clausii KSM-K16. It holds 13 reactions and 15 genes.

1. Acetyl Coenzyme A C-Acetyltransferase (ACACT1r), EC 2.3.1.9
   2 Acetyl-CoA <-> Acetoacetyl-CoA + CoA  (cytosol)
   Genes: g.2880.peg.3984 or (g.2880.peg.2320 or g.2880.peg.2849) or (g.2880.peg.3289 or g.2880.peg.2849 or g.2880.peg.2320)

2. anthranilate synthase (ANS), EC 4.1.3.27
   chorismate + L-glutamine -> anthranilate + L-glutamate(1-) + H+ + pyruvate  (cytosol)
   Genes: 66692.3.peg.1161 or 66692.3.peg.1939

3. anthranilate phosphoribosyltransferase (ANPRT), EC 2.4.2.18
   anthranilate + 5-Phospho-alpha-D-ribose 1-diphosphate -> Diphosphate + N-(5-Phospho-D-ribosyl)anthranilate  (cytosol)
   Genes: 66692.3.peg.1940

4. phosphoribosylanthranilate isomerase (PRAI), EC 5.3.1.24
   N-(5-Phospho-D-ribosyl)anthranilate <-> 1-(2-Carboxyphenylamino)-1-deoxy-D-ribulose 5-phosphate  (cytosol)
   Genes: 66692.3.peg.1942

5. indole-3-glycerol-phosphate synthase (IGPS), EC 4.1.1.48
   1-(2-Carboxyphenylamino)-1-deoxy-D-ribulose 5-phosphate + H+ -> C-(3-Indolyl)-glycerol 3-phosphate + CO2 + H2O  (cytosol)
   Genes: 66692.3.peg.1941

6. tryptophan synthase (indoleglycerol phosphate) (TRPS1), EC 4.2.1.20
   C-(3-Indolyl)-glycerol 3-phosphate + L-serine -> Glyceraldehyde 3-phosphate + H2O + L-tryptophan  (cytosol)
   Genes: 66692.3.peg.1943 or 66692.3.peg.1944

7. L-Tryptophan:Oxygen 2, 3-Oxidoreductase (Decyclizing) (TRPO2), EC 1.13.11.11, 1.13.11.52
   O2 + L-tryptophan -> N-formyl-L-kynurenine  (cytosol)
   Genes: g.2880.peg.4112 or g.2880.peg.4112

8. N-Formyl-L-Kynurenine Amidohydrolase (FKYNH), EC 3.5.1.9
   N-formyl-L-kynurenine + H2O -> L-kynurenine + Formate + H+  (cytosol)
   Genes: g.2880.peg.4316

9. tryptophan transaminase (TRPTA), EC 2.6.1.27
   2-Oxoglutarate + L-tryptophan <-> L-glutamate(1-) + Indolepyruvate  (cytosol)
   Genes: 66692.6.peg.2024

10. tryptophan synthase (indoleglycerol phosphate) (TRPS3), EC 4.1.2.8, 4.2.1.20
   C-(3-Indolyl)-glycerol 3-phosphate -> Glyceraldehyde 3-phosphate + Indole  (cytosol)
   Genes: 66692.3.peg.1943 or 66692.3.peg.1944

11. tryptophan synthase (indole) (TRPS2), EC 4.2.1.122, 4.2.1.20
   Indole + L-serine -> H2O + L-tryptophan  (cytosol)
   Genes: 66692.3.peg.1943 or 66692.3.peg.1944

12. anthranilate synthase 2 (ANS2), EC 4.1.3.27
   chorismate + Ammonium -> anthranilate + H2O + H+ + pyruvate  (cytosol)
   Genes: 66692.3.peg.1161 or 66692.3.peg.1939

13. 3-Hydroxy-L-Kynurenine Hydrolase (HKYNH), EC 3.7.1.3
   H2O + 3-hydroxy-L-kynurenine -> 3-hydroxyanthranilate + L-alanine  (cytosol)
   Genes: g.2880.peg.4220

Genes: g.2880.peg.3984, g.2880.peg.2320, g.2880.peg.2849, g.2880.peg.3289, 66692.3.peg.1940, 66692.3.peg.1161, 66692.3.peg.1939, g.2880.peg.4316, g.2880.peg.4220, 66692.3.peg.1941, 66692.3.peg.1942, g.2880.peg.4112, 66692.3.peg.1943, 66692.3.peg.1944, 66692.6.peg.2024